One subsystem of Escherichia coli str. K-12 substr. MG1655 merged with RP_model_1_1 (brsynth/rptools), a genome-scale metabolic model of Escherichia coli K-12: 4 reactions and 3 genes.
The model file names no subsystems; reactions are grouped by the subsystem or pathway that their identifiers have in BiGG, VMH, KEGG or MetaCyc, so a group may be only a fragment of its pathway.

reaction | equation | compartment | EC | gene rule | PMID
R7633CF96 | 3 H2O + GTP → 2 H(+) + diphosphate + formate + 2,5-diamino-6-hydroxy-4-(5-phosphoribosylamino)-pyrimidine | cytoplasm | 3.5.4.25 | RIBA_ECOLI | -
R886517A4 | 7,8-dihydroneopterin 3'-phosphate + H2O → 7,8-dihydroneopterin + phosphate | cytoplasm | 3.6.1.- | - | -
R74A44969 | 7,8-dihydroneopterin → glycolaldehyde + 6-hydroxymethyl-7,8-dihydropterin | cytoplasm | 4.1.2.25 | FOLB_ECOLI | -
RC147CBC4 | ATP + 6-hydroxymethyl-7,8-dihydropterin → H(+) + (7,8-dihydropterin-6-yl)methyl diphosphate + AMP | cytoplasm | 2.7.6.3 | HPPK_ECOLI | -

Subsystem: metacyc:6-hydroxymethyl-dihydropterin diphosphate biosynthesis III (Chlamydia)